SRR9222101.asm1 (Gibbons-Lab/2021_microbiome_course_data): Histidine metabolism
Organism: an organism or community that the file does not name
14 reactions and 10 genes.
The model file names no subsystems; reactions are grouped by the subsystem or pathway that their identifiers have in BiGG, VMH, KEGG or MetaCyc, so a group may be only a fragment of its pathway.

1. Allantoate amidinohydrolase  reversible, EC 3.5.3.4
   Allantoate + H2O ⇌ (-)-Ureidoglycolate + Urea  (cytosol)
   Rhea 11016, 11017; KEGG R02422; MetaNetX MNXR95767

2. Phosphoribosylpyrophosphate synthetase, EC 2.7.6.1
   ATP + Alpha-D-Ribose 5-phosphate ⇌ AMP + H+ + 5-Phospho-alpha-D-ribose 1-diphosphate  (cytosol)
   Genes: k141_56_102
   MetaNetX MNXR103215

3. ATP phosphoribosyltransferase, EC 2.4.2.17
   ATP + 5-Phospho-alpha-D-ribose 1-diphosphate → Diphosphate + 1-(5-Phosphoribosyl)-ATP  (cytosol)
   Genes: k141_45_100
   Rhea 18473, 18474; KEGG R01071; MetaNetX MNXR96132

4. Phosphoribosyl-ATP pyrophosphatase, EC 3.6.1.31
   H2O + 1-(5-Phosphoribosyl)-ATP → H+ + Diphosphate + 1-(5-Phosphoribosyl)-AMP  (cytosol)
   Genes: k141_45_101 or k141_45_107 or k141_45_108
   Rhea 22828, 22829; KEGG R04035; MetaNetX MNXR103155

5. Phosphoribosyl-AMP cyclohydrolase, EC 3.5.4.19
   H2O + 1-(5-Phosphoribosyl)-AMP → 1-(5-Phosphoribosyl)-5-[(5-phosphoribosylamino)methylideneamino]imidazole-4-carboxamide  (cytosol)
   Genes: k141_45_101 or k141_45_107
   Rhea 20049, 20050; KEGG R04037; MetaNetX MNXR103154

6. 1-(5-phosphoribosyl)-5-[(5-phosphoribosylamino)methylideneamino)imidazole-4-carboxamide isomerase, EC 5.3.1.16
   1-(5-Phosphoribosyl)-5-[(5-phosphoribosylamino)methylideneamino]imidazole-4-carboxamide ⇌ 5-[(5-phospho-1-deoxyribulos-1-ylamino)methylideneamino]-1-(5-phosphoribosyl)imidazole-4-carboxamide  (cytosol)
   Genes: k141_45_105
   Rhea 15469, 15470; KEGG R04640; MetaNetX MNXR103169

7. Imidazole-glycerol-3-phosphate synthase, EC 2.4.2.-, 4.1.3.-
   L-Glutamine + 5-[(5-phospho-1-deoxyribulos-1-ylamino)methylideneamino]-1-(5-phosphoribosyl)imidazole-4-carboxamide → 5-Amino-1-(5-Phospho-D-ribosyl)imidazole-4-carboxamide + D-erythro-1-(Imidazol-4-yl)glycerol 3-phosphate + L-Glutamate + H+  (cytosol)
   Genes: k141_45_104 or k141_45_106 or (k141_45_104 and k141_45_106)
   Rhea 24793, 24794; KEGG R04558; MetaNetX MNXR100811

8. Imidazoleglycerol-phosphate dehydratase, EC 4.2.1.19
   D-erythro-1-(Imidazol-4-yl)glycerol 3-phosphate → H2O + 3-(Imidazol-4-yl)-2-oxopropyl phosphate  (cytosol)
   Genes: k141_45_103
   Rhea 11040, 11041; KEGG R03457; MetaNetX MNXR100813

9. Histidinol-phosphate transaminase, EC 2.6.1.9
   L-Glutamate + 3-(Imidazol-4-yl)-2-oxopropyl phosphate → 2-Oxoglutarate + L-Histidinol phosphate  (cytosol)
   Genes: k141_45_102 or (k141_45_102 and k141_45_104)
   Rhea 23744, 23745; KEGG R03243; MetaNetX MNXR95852

10. Histidinol-phosphatase, EC 3.1.3.15
   H2O + L-Histidinol phosphate → L-Histidinol + Phosphate  (cytosol)
   Genes: k141_45_103
   Rhea 14465, 14466; KEGG R03013; MetaNetX MNXR100642

11. Histidinol dehydrogenase, cytosol, EC 1.1.1.23
   H2O + L-Histidinol + 2 Nicotinamide adenine dinucleotide → 3 H+ + L-Histidine + 2 Nicotinamide adenine dinucleotide - reduced  (cytosol)
   Genes: k141_45_101
   Rhea 20641, 20642; KEGG R01158; MetaNetX MNXR100587

12. Histidinol dehydrogenase, EC 1.1.1.23
   H2O + L-Histidinol + 2 Nicotinamide adenine dinucleotide → 3 H+ + L-Histidine + 2 Nicotinamide adenine dinucleotide - reduced  (cytosol)
   Genes: k141_45_101
   Rhea 20641, 20642; KEGG R01158; MetaNetX MNXR100587

13. Histidinol dehydrogenase step (Histidinal forming)
   L-Histidinol + Nicotinamide adenine dinucleotide ⇌ H+ + L-histidinal + Nicotinamide adenine dinucleotide - reduced  (cytosol)
   Genes: k141_45_101

14. Histidinol dehydrogenase (histidine forming)
   H2O + L-histidinal + Nicotinamide adenine dinucleotide → 2 H+ + L-Histidine + Nicotinamide adenine dinucleotide - reduced  (cytosol)
   Genes: k141_45_101